525368.3 (emmamglass/ProbioticsAndWomensHealth): Sulfur metabolism
Organism: Mycobacterium parascrofulaceum ATCC BAA-614
10 reactions and 30 genes.
The model file names no subsystems; reactions are grouped by the subsystem or pathway that their identifiers have in BiGG, VMH, KEGG or MetaCyc, so a group may be only a fragment of its pathway.
Identifiers like mchi:AN480_10875 are KEGG genes, often of other species, which seem to stand in for this genome's matching genes.

1. 3'-Phospho-5'-Adenylyl Sulfate 3'-Phosphohydrolase (rxn33222_c), EC 3.1.3.7
   3-phosphoadenylylsulfate + H2O → APS + Phosphate  (cytosol)
   Genes: mchi:AN480_10875 or req:REQ_17340 or mfj:MFLOJ_02070 or mpa:MAP_2905c

2. alkanesulfonate, reduced-FMN:oxygen oxidoreductase (rxn07204_c), EC 1.14.14.5
   Alkanesulfonate + FMNH2 + O2 ⇌ FMN + Sulfite + RCHO + H2O  (cytosol)
   Genes: neo:CYG48_22050 or and:GRQ40_14260 or afs:AFR_32770 or calo:Cal7507_1273 or toq:HCG51_03990 or mrh:MycrhN_5057 or ret:RHE_PB00125

3. Phosphoadenylyl-Sulfate Reductase (Thioredoxin) (rxn33736_c), EC 1.8.4.8
   3-phosphoadenylylsulfate + trdrd ⇌ Adenosine 3-5-bisphosphate + H+ + Sulfite + trdox  (cytosol)
   Genes: mpa:MAP_2209 or mpa:MAP_2036 or thf:MA03_06260

4. thiosulfate:cyanide sulfurtranserase (rxn01416_c), EC 2.8.1.1
   HCN + H2S2O3 ⇌ Thiocyanate + H+ + Sulfite  (cytosol)
   Genes: mmal:CKJ54_19660 or rop:ROP_30000 or gob:Gobs_1776 or mkn:MKAN_10720 or bri:FDF13_08965 or mshg:MSG_03223

5. Sulfite Reductase (Ferredoxin) (rxn32796_c), EC 1.8.7.1
   6 H+ + Sulfite + 6 Reducedferredoxin ⇌ 3 H2O + H2S + 6 Oxidizedferredoxin  (cytosol)
   Genes: mmi:MMAR_3416 or mfj:MFLOJ_53160

6. hydrogen-sulfide:flavocytochrome c oxidoreductase (rxn16341_c), EC 1.8.2.3
   2 Cytochrome c3+ + H2S ⇌ S + 2 Cytochrome c2+ + H+  (cytosol)
   Genes: amim:MIM_c36690 or mno:Mnod_4566

7. Sulfite:ferricytochrome-c oxidoreductase (rxn00378_c), EC 1.8.2.1
   H2O + Sulfite + 2 Cytochrome c3+ ⇌ Sulfate + 3 H+ + 2 Cytochrome c2+  (cytosol)
   Genes: pue:FV140_19685

8. Sulfite oxidase (rxn32966_c), EC 1.8.3.1
   H2O + O2 + Sulfite → H2O2 + Sulfate + H+  (cytosol)
   Genes: samb:SAM23877_0952 or kal:KALB_5955 or mee:DA075_33225

9. thiosulfate:6-decylubiquinone oxidoreductase (rxn04961_c), EC 1.8.5.2
   Decylubiquinone + 2 H2S2O3 ⇌ Decylubiquinol + Tetrathionate  (cytosol)
   Genes: plak:A1s21155_01840 or ddl:Desdi_1050

10. L-Homocysteine Hydrogen-Sulfide-Lyase (Deaminating; 2-Oxobutanoate-Forming) (rxn00949_c), EC 4.4.1.2
   H2O + Homocysteine → NH3 + H+ + 2-Oxobutyrate + H2S  (cytosol)

Genes: mchi:AN480_10875, req:REQ_17340, mfj:MFLOJ_02070, mpa:MAP_2905c, neo:CYG48_22050, and:GRQ40_14260, afs:AFR_32770, calo:Cal7507_1273, toq:HCG51_03990, mrh:MycrhN_5057, ret:RHE_PB00125, amim:MIM_c36690, mno:Mnod_4566, mpa:MAP_2209, mpa:MAP_2036, thf:MA03_06260, mmal:CKJ54_19660, rop:ROP_30000, gob:Gobs_1776, mkn:MKAN_10720, bri:FDF13_08965, mshg:MSG_03223, mmi:MMAR_3416, mfj:MFLOJ_53160, samb:SAM23877_0952, kal:KALB_5955, mee:DA075_33225, plak:A1s21155_01840, ddl:Desdi_1050, pue:FV140_19685